HOT1A3_carveme_annotations_gapfill_model_SEED_model (wosnat/HOT1A3-model): Amino sugar and nucleotide sugar metabolism
Organism: an organism or community that the file does not name
10 reactions and 8 genes.
The model file names no subsystems; reactions are grouped by the subsystem or pathway that their identifiers have in BiGG, VMH, KEGG or MetaCyc, so a group may be only a fragment of its pathway.

- Neu5Ac <=> Pyruvate + N-Acetyl-D-mannosamine in the cytosol_0. N Acetylneuraminate pyruvate lyase N acetyl D mannosamine forming (EC 2.7.1.59, 4.1.3.3, 4.2.1.66), encoded by ACZ81_RS04190.
- N-Acetyl-D-glucosamine <=> N-Acetyl-D-mannosamine in the cytosol_0. N acetyl D glucosamine 2 epimerase (EC 2.7.1.59, 5.1.3.8), encoded by ACZ81_RS04190.
- H2O + MurNAc 6-phosphate <=> H+ + D-Lactate + N-Acetyl-D-glucosamine 6-phosphate in the cytosol_0. N acetylmuramate 6 phosphate hydro lyase N acetyl D glucosamine 6 phosphate forming (EC 4.2.1.126), encoded by ACZ81_RS02420.
- H2O + N-Acetyl-D-glucosamine 6-phosphate <=> Acetate + D-Glucosamine phosphate in the cytosol_0. N-Acetyl-D-glucosamine-6-phosphate amidohydrolase (EC 3.5.1.25), encoded by ACZ81_RS04195 or ACZ81_RS14480.
- D-Glucosamine1-phosphate <=> D-Glucosamine phosphate in the cytosol_0. D-Glucosamine 1-phosphate 1,6-phosphomutase (EC 5.4.2.10), encoded by ACZ81_RS09390.
- NADP + UDP-MurNAc <=> NADPH + H+ + UDP-N-acetylglucosamine enolpyruvate in the cytosol_0. UDP-N-acetylmuramate:NADP+ oxidoreductase (EC 1.1.1.158, 1.3.1.98), encoded by ACZ81_RS16970.
- Acetyl-CoA + D-Glucosamine1-phosphate => CoA + H+ + N-Acetyl-D-glucosamine1-phosphate in the cytosol_0. Acetyl-CoA:D-glucosamine-1-phosphate N-acetyltransferase (EC 2.3.1.157), encoded by ACZ81_RS18860.
- UTP + N-Acetyl-D-glucosamine1-phosphate => PPi + UDP-N-acetylglucosamine in the cytosol_0. UTP:N-acetyl-alpha-D-glucosamine-1-phosphate uridylyltransferase (EC 2.7.7.23), encoded by ACZ81_RS18860.
- UDP-N-acetylglucosamine + Phosphoenolpyruvate => Phosphate + UDP-N-acetylglucosamine enolpyruvate in the cytosol_0. Phosphoenolpyruvate UDP N acetyl D glucosamine 1 carboxyvinyl transferase (EC 2.5.1.7), encoded by ACZ81_RS03795.
- ATP + N-Acetyl-D-glucosamine => ADP + H+ + N-Acetyl-D-glucosamine 6-phosphate in the cytosol_0. ATP:N-acetyl-D-glucosamine 6-phosphotransferase (EC 2.7.1.59), encoded by ACZ81_RS04190.